RNA polymerase - Dehalobacter sp. DCA
KEGG pathway ded03020
Organism: Dehalobacter sp. DCA (Prokaryotes > Bacteria > Clostridia > Dehalobacter)
Genes are placed on KEGG's reference pathway by orthology. The organism may not use every step.
Class: Genetic Information Processing > Transcription

Genes:
- rpoB (DHBDCA_p1895): DNA-directed RNA polymerase beta subunit [K03043; EC 2.7.7.6]
- rpoC (DHBDCA_p1894): DNA-directed RNA polymerase beta' subunit [K03046; EC 2.7.7.6]
- DHBDCA_p1861: DNA-directed RNA polymerase alpha subunit [K03040; EC 2.7.7.6]
- DHBDCA_p1436: DNA-directed RNA polymerase omega subunit [K03060; EC 2.7.7.6]
